AGORA2 Klebsiella pneumoniae subsp pneumoniae KPNIH20: Tetrahydrobiopterin metabolism
Organism: Klebsiella pneumoniae subsp pneumoniae KPNIH20
3 reactions and 2 genes.
Reactions are grouped by the subsystem they have in other AGORA2 strains.

- 6,7-dihydrobiopterin + H+ + NADH => NAD+ + 5,6,7,8-tetrahydrobiopterin in the cytoplasm. 6, 7-Dihydropteridine Reductase (EC 1.5.1.34), encoded by KPNIH20_RS10035.
- GTP + H2O => 7,8-dihydroneopterin 3-triphosphate(4-) + Formate + H+ in the cytoplasm. GTP Cyclohydrolase I (EC 3.5.4.16), encoded by 1128954.3.89_1.peg.
- 6,7-dihydrobiopterin + H+ + NADPH => NADP+ + 5,6,7,8-tetrahydrobiopterin in the cytoplasm. NADPH:6, 7-Dihydropteridine Oxidoreductase Ec:1.5.1.34, encoded by KPNIH20_RS10035.